Pathway: Microbial metabolism in diverse environments - Ralstonia solanacearum CMR15 (part 3 of 3)
KEGG pathway rsm01120
Organism: Ralstonia solanacearum CMR15 (Prokaryotes > Bacteria > Betaproteobacteria > Ralstonia)
Derived from the reference map by orthology, which does not show that the pathway is active here.

## Further reactions
  D-Glucose 1-phosphate <=> UDP-glucose. UTP + D-Glucose 1-phosphate <=> Diphosphate + UDP-glucose (R00289, EC 2.7.7.9). Catalysed by UTP--glucose-1-phosphate uridylyltransferase: galU (CMR15_11139), galU (CMR15_mp10007).
  UDP-glucose <=> UDP-glucuronate. UDP-glucose + H2O + 2 NAD+ <=> UDP-glucuronate + 2 NADH + 2 H+ (R00286, EC 1.1.1.22). Catalysed by UDPglucose 6-dehydrogenase: ugd (CMR15_20030).
  4-Carboxy-4-hydroxy-2-oxoadipate <=> Pyruvate + Oxaloacetate. 4-Carboxy-4-hydroxy-2-oxoadipate <=> Oxaloacetate + Pyruvate (R00350, EC 4.1.3.17). Catalysed by 4-hydroxy-4-methyl-2-oxoglutarate aldolase: CMR15_mp20336.
  O-Phospho-L-serine <=> L-Serine. O-Phospho-L-serine + H2O <=> L-Serine + Orthophosphate (R00582, EC 3.1.3.3). Catalysed by phosphoserine phosphatase: serB (CMR15_11642).
  (R)-Lactate <=> Pyruvate. (R)-Lactate + NAD+ <=> Pyruvate + NADH + H+ (R00704, EC 1.1.1.28). Catalysed by D-lactate dehydrogenase: ldhA (CMR15_10269).
  Ethanol <=> Acetaldehyde. Ethanol + NADP+ <=> Acetaldehyde + NADPH + H+ (R00746, EC 1.1.1.2). Catalysed by alcohol dehydrogenase (NADP+): CMR15_mp20232.
  Ethanol <=> Acetaldehyde. Ethanol + NAD+ <=> Acetaldehyde + NADH + H+ (R00754, EC 1.1.1.1). Catalysed by alcohol dehydrogenase: adh (CMR15_mp10243); S-(hydroxymethyl)glutathione dehydrogenase / alcohol dehydrogenase: adhI; alcohol dehydrogenase, propanol-preferring: adhA (CMR15_10270), CMR15_11461.
  D-Fructose 1-phosphate <=> Glycerone phosphate. D-Fructose 1-phosphate <=> Glycerone phosphate + D-Glyceraldehyde (R02568, EC 4.1.2.13). Catalysed by fructose-bisphosphate aldolase, class II: fbaA.
  alpha-D-Glucose <=> beta-D-Glucose (R01602, EC 5.1.3.3). Catalysed by aldose 1-epimerase: CMR15_20202.
  beta-D-Glucose <=> beta-D-Glucose 6-phosphate. ATP + beta-D-Glucose <=> ADP + beta-D-Glucose 6-phosphate (R01600, EC 2.7.1.2). Catalysed by glucokinase: glk (CMR15_mp30204).
  alpha-D-Glucose <=> alpha-D-Glucose 6-phosphate. ATP + alpha-D-Glucose <=> ADP + alpha-D-Glucose 6-phosphate (R01786, EC 2.7.1.2). Catalysed by glucokinase: glk.
  D-Glucose 1-phosphate <=> alpha-D-Glucose 6-phosphate (R00959, EC 5.4.2.2). Catalysed by phosphomannomutase / phosphoglucomutase: cpsG (CMR15_30228).
  Butanal <=> Butanoyl-CoA. Butanal + CoA + NAD+ <=> Butanoyl-CoA + NADH + H+ (R01172, EC 1.2.1.10). Catalysed by acetaldehyde dehydrogenase: mhpF.
  Butanoyl-CoA <=> Crotonoyl-CoA. Butanoyl-CoA + FAD <=> FADH2 + Crotonoyl-CoA (R01175, EC 1.3.8.1). Catalysed by butyryl-CoA dehydrogenase: CMR15_30673.
  myo-Inositol <=> 2,4,6/3,5-Pentahydroxycyclohexanone. myo-Inositol + NAD+ <=> 2,4,6/3,5-Pentahydroxycyclohexanone + NADH + H+ (R01183, EC 1.1.1.18). Catalysed by myo-inositol 2-dehydrogenase / D-chiro-inositol 1-dehydrogenase: idh (CMR15_10832), idh (CMR15_20452).
  2,4,6/3,5-Pentahydroxycyclohexanone <=> 3D-3,5/4-Trihydroxycyclohexane-1,2-dione. 2,4,6/3,5-Pentahydroxycyclohexanone <=> 3D-3,5/4-Trihydroxycyclohexane-1,2-dione + H2O (R02782, EC 4.2.1.44). Catalysed by inosose dehydratase: CMR15_20444, CMR15_20453.
  3D-3,5/4-Trihydroxycyclohexane-1,2-dione <=> 5-Deoxy-D-glucuronate. 3D-3,5/4-Trihydroxycyclohexane-1,2-dione + H2O <=> 5-Deoxy-D-glucuronate (R08603, EC 3.7.1.22). Catalysed by 3D-(3,5/4)-trihydroxycyclohexane-1,2-dione acylhydrolase (decyclizing): CMR15_10835, CMR15_20445.
  5-Deoxy-D-glucuronate <=> 2-Deoxy-5-keto-D-gluconic acid (R08503, EC 5.3.1.30). Catalysed by 5-deoxy-glucuronate isomerase: iolB (CMR15_10836), CMR15_20443.
  2-Deoxy-5-keto-D-gluconic acid <=> 2-Deoxy-5-keto-D-gluconic acid 6-phosphate. 2-Deoxy-5-keto-D-gluconic acid + ATP <=> 2-Deoxy-5-keto-D-gluconic acid 6-phosphate + ADP (R05661, EC 2.7.1.92). Catalysed by 5-dehydro-2-deoxygluconokinase: CMR15_10834, CMR15_20446.
  Benzoyl phosphate <=> Benzoate. Benzoyl phosphate + H2O <=> Benzoate + Orthophosphate (R01421, EC 3.6.1.7). Catalysed by acylphosphatase: acyP (CMR15_10098), CMR15_30730.
  Cholesterol <=> Cholest-4-en-3-one. Cholesterol + Oxygen <=> Cholest-4-en-3-one + Hydrogen peroxide (R01459, EC 1.1.3.6). Catalysed by cholesterol oxidase: CMR15_mp20270.
  Pyridoxine <=> Pyridoxal. Pyridoxine + NADP+ <=> Pyridoxal + NADPH + H+ (R01708, EC 1.1.1.65). Catalysed by pyridoxine 4-dehydrogenase: CMR15_mp20429.
  Pyridoxamine <=> Pyridoxal. Pyridoxamine + H2O + Oxygen <=> Pyridoxal + Ammonia + Hydrogen peroxide (R01710, EC 1.4.3.5). Catalysed by pyridoxamine 5'-phosphate oxidase: pdxH (CMR15_30129), pdxH (CMR15_mp10647).
  Pyridoxine <=> Pyridoxal. Pyridoxine + Oxygen <=> Pyridoxal + Hydrogen peroxide (R01711, EC 1.4.3.5). Catalysed by pyridoxamine 5'-phosphate oxidase: pdxH.
  L-Homoserine <=> O-Phospho-L-homoserine. ATP + L-Homoserine <=> ADP + O-Phospho-L-homoserine (R01771, EC 2.7.1.39). Catalysed by homoserine kinase type II: thrB (CMR15_11143).
  O-Phospho-L-homoserine <=> L-Threonine. O-Phospho-L-homoserine + H2O <=> L-Threonine + Orthophosphate (R01466, EC 4.2.3.1). Catalysed by threonine synthase: thrC (CMR15_20539).
  L-Threonine <=> Glycine. L-Threonine <=> Glycine + Acetaldehyde (R00751, EC 4.1.2.48). Catalysed by threonine aldolase: ltaA (CMR15_30087), ltaA (CMR15_mp20221).
  L-Homoserine <=> L-Aspartate 4-semialdehyde. L-Homoserine + NAD+ <=> L-Aspartate 4-semialdehyde + NADH + H+ (R01773, EC 1.1.1.3). Catalysed by homoserine dehydrogenase: hom (CMR15_20538).
  L-Homoserine <=> L-Aspartate 4-semialdehyde. L-Homoserine + NADP+ <=> L-Aspartate 4-semialdehyde + NADPH + H+ (R01775, EC 1.1.1.3). Catalysed by homoserine dehydrogenase: hom.
  L-Homoserine <=> O-Succinyl-L-homoserine. Succinyl-CoA + L-Homoserine <=> CoA + O-Succinyl-L-homoserine (R01777, EC 2.3.1.46). Catalysed by homoserine O-acetyltransferase/O-succinyltransferase: metX (CMR15_30882).
  Pectin <=> Pectate. Pectin + n H2O <=> n Methanol + Pectate (R02362, EC 3.1.1.11). Catalysed by pectinesterase: pme (CMR15_mp10121).
  N-Succinyl-LL-2,6-diaminoheptanedioate <=> LL-2,6-Diaminoheptanedioate. N-Succinyl-LL-2,6-diaminoheptanedioate + H2O <=> Succinate + LL-2,6-Diaminoheptanedioate (R02734, EC 3.5.1.18). Catalysed by succinyl-diaminopimelate desuccinylase: dapE (CMR15_20600).
  LL-2,6-Diaminoheptanedioate <=> meso-2,6-Diaminoheptanedioate (R02735, EC 5.1.1.7). Catalysed by diaminopimelate epimerase: dapF (CMR15_30771).
  meso-2,6-Diaminoheptanedioate <=> L-Lysine. meso-2,6-Diaminoheptanedioate <=> L-Lysine + CO2 (R00451, EC 4.1.1.20). Catalysed by diaminopimelate decarboxylase: lysA (CMR15_10415).
  4-Hydroxy-3-methoxy-benzaldehyde <=> Vanillate. 4-Hydroxy-3-methoxy-benzaldehyde + NAD+ + H2O <=> Vanillate + NADH + H+ (R05699, EC 1.2.1.67). Catalysed by vanillin dehydrogenase: vdh (CMR15_mp10198).
  Vanillate <=> 3,4-Dihydroxybenzoate. Vanillate + Oxygen + NADH + H+ <=> 3,4-Dihydroxybenzoate + NAD+ + H2O + Formaldehyde (R05274, EC 1.14.13.82). Catalysed by vanillate monooxygenase: vanA (CMR15_mp10192); vanillate monooxygenase ferredoxin subunit: CMR15_mp10193.
  D-Fructose <=> D-Fructose 1-phosphate. Protein N(pi)-phospho-L-histidine + D-Fructose <=> Protein histidine + D-Fructose 1-phosphate (R03232, EC 2.7.1.202). Catalysed by fructose PTS system EIIBC or EIIC component: fruA (CMR15_10552).
  2-Carboxy-2,5-dihydro-5-oxofuran-2-acetate <=> 3-Carboxy-cis,cis-muconate (R03307, EC 5.5.1.2). Catalysed by 3-carboxy-cis,cis-muconate cycloisomerase: pcaB (CMR15_11124).
  2-Carboxy-2,5-dihydro-5-oxofuran-2-acetate <=> 2-Oxo-2,3-dihydrofuran-5-acetate. 2-Carboxy-2,5-dihydro-5-oxofuran-2-acetate <=> 2-Oxo-2,3-dihydrofuran-5-acetate + CO2 (R03470, EC 4.1.1.44). Catalysed by 4-carboxymuconolactone decarboxylase: pcaC (CMR15_11126), CMR15_mp30134.
  3-Hydroxy-3-(4-methylpent-3-en-1-yl)glutaryl-CoA <=> 7-Methyl-3-oxo-6-octenoyl-CoA. 3-Hydroxy-3-(4-methylpent-3-en-1-yl)glutaryl-CoA <=> 7-Methyl-3-oxo-6-octenoyl-CoA + Acetate (R08090, EC 4.1.3.4). Catalysed by hydroxymethylglutaryl-CoA lyase: CMR15_30686.
  7-Methyl-3-oxo-6-octenoyl-CoA <=> 5-Methylhex-4-enoyl-CoA + Acetyl-CoA. 7-Methyl-3-oxo-6-octenoyl-CoA + CoA <=> 5-Methylhex-4-enoyl-CoA + Acetyl-CoA (R08091, EC 2.3.1.16). Catalysed by acetyl-CoA acyltransferase: CMR15_11770, fadA.
  (2E)-5-Methylhexa-2,4-dienoyl-CoA <=> 3-Hydroxy-5-methylhex-4-enoyl-CoA. (2E)-5-Methylhexa-2,4-dienoyl-CoA + H2O <=> 3-Hydroxy-5-methylhex-4-enoyl-CoA (R08093, EC 4.2.1.17). Catalysed by enoyl-CoA hydratase: paaF.
  5-Methyl-3-oxo-4-hexenoyl-CoA <=> 3-Methylcrotonyl-CoA. 5-Methyl-3-oxo-4-hexenoyl-CoA + CoA <=> 3-Methylcrotonyl-CoA + Acetyl-CoA (R08095, EC 2.3.1.16). Catalysed by acetyl-CoA acyltransferase: CMR15_11770, fadA.
  O-Phospho-L-serine <=> 3-Phosphonooxypyruvate. O-Phospho-L-serine + 2-Oxoglutarate <=> 3-Phosphonooxypyruvate + L-Glutamate (R04173, EC 2.6.1.52). Catalysed by phosphoserine aminotransferase: serC (CMR15_20020).
  2,3,4,5-Tetrahydrodipicolinate <=> (2S,4S)-4-Hydroxy-2,3,4,5-tetrahydrodipicolinate. 2,3,4,5-Tetrahydrodipicolinate + NAD+ + H2O <=> (2S,4S)-4-Hydroxy-2,3,4,5-tetrahydrodipicolinate + NADH + H+ (R04198, EC 1.17.1.8). Catalysed by 4-hydroxy-tetrahydrodipicolinate reductase: dapB (CMR15_10668).
  2,3,4,5-Tetrahydrodipicolinate <=> (2S,4S)-4-Hydroxy-2,3,4,5-tetrahydrodipicolinate. 2,3,4,5-Tetrahydrodipicolinate + NADP+ + H2O <=> (2S,4S)-4-Hydroxy-2,3,4,5-tetrahydrodipicolinate + NADPH + H+ (R04199, EC 1.17.1.8). Catalysed by 4-hydroxy-tetrahydrodipicolinate reductase: dapB.
  Protoanemonin <=> cis-Acetylacrylate. Protoanemonin + H2O <=> cis-Acetylacrylate (R05510, EC 3.1.1.45). Catalysed by carboxymethylenebutenolidase: CMR15_11148, CMR15_mp20411.
  2,3,4,5-Tetrahydrodipicolinate <=> N-Succinyl-2-L-amino-6-oxoheptanedioate. Succinyl-CoA + 2,3,4,5-Tetrahydrodipicolinate + H2O <=> CoA + N-Succinyl-2-L-amino-6-oxoheptanedioate (R04365, EC 2.3.1.117). Catalysed by 2,3,4,5-tetrahydropyridine-2,6-dicarboxylate N-succinyltransferase: dapD (CMR15_20603).
  N-Succinyl-LL-2,6-diaminoheptanedioate <=> N-Succinyl-2-L-amino-6-oxoheptanedioate. N-Succinyl-LL-2,6-diaminoheptanedioate + 2-Oxoglutarate <=> N-Succinyl-2-L-amino-6-oxoheptanedioate + L-Glutamate (R04475, EC 2.6.1.17). Catalysed by acetylornithine/N-succinyldiaminopimelate aminotransferase: argD (CMR15_10943); N-succinyldiaminopimelate aminotransferase: CMR15_20604.
  cis-4-Carboxymethylenebut-2-en-4-olide <=> 2-Maleylacetate. cis-4-Carboxymethylenebut-2-en-4-olide + H2O <=> 2-Maleylacetate (R03893, EC 3.1.1.45). Catalysed by carboxymethylenebutenolidase: CMR15_11148, CMR15_mp20411.
  Chloroacetaldehyde <=> Chloroacetic acid. Chloroacetaldehyde + NAD+ + H2O <=> Chloroacetic acid + NADH + H+ (R05286, EC 1.2.1.3). Catalysed by aldehyde dehydrogenase (NAD+): CMR15_11027, CMR15_20665, betB.
  Chloroacetic acid <=> Glycolate. Chloroacetic acid + H2O <=> Glycolate + Hydrochloric acid (R05287, EC 3.8.1.2, 3.8.1.3). Catalysed by 2-haloacid dehalogenase: hadL (CMR15_20572), dehII (CMR15_mp20124); haloacetate dehalogenase: dehH (CMR15_30691), dehH (CMR15_mp10103).
  trans-3-Chloro-2-propene-1-ol <=> trans-3-Chloroallyl aldehyde. trans-3-Chloro-2-propene-1-ol + NAD+ <=> trans-3-Chloroallyl aldehyde + NADH + H+ (R05233, EC 1.1.1.1). Catalysed by alcohol dehydrogenase: adh; S-(hydroxymethyl)glutathione dehydrogenase / alcohol dehydrogenase: adhI; alcohol dehydrogenase, propanol-preferring: adhA, CMR15_11461.
  trans-3-Chloroallyl aldehyde <=> trans-3-Chloroacrylic acid. trans-3-Chloroallyl aldehyde + H2O <=> trans-3-Chloroacrylic acid + 2 H+ (R05237, EC 1.2.1.3). Catalysed by aldehyde dehydrogenase (NAD+): CMR15_11027, CMR15_20665, betB.
  cis-3-Chloro-2-propene-1-ol <=> cis-3-Chloroallyl aldehyde. cis-3-Chloro-2-propene-1-ol + NAD+ <=> cis-3-Chloroallyl aldehyde + NADH + H+ (R05234, EC 1.1.1.1). Catalysed by alcohol dehydrogenase: adh; S-(hydroxymethyl)glutathione dehydrogenase / alcohol dehydrogenase: adhI; alcohol dehydrogenase, propanol-preferring: adhA, CMR15_11461.
  cis-3-Chloroallyl aldehyde <=> cis-3-Chloroacrylic acid. cis-3-Chloroallyl aldehyde + H2O <=> cis-3-Chloroacrylic acid + 2 H+ (R05238, EC 1.2.1.3). Catalysed by aldehyde dehydrogenase (NAD+): CMR15_11027, CMR15_20665, betB.
  Fluorene <=> Fluoren-9-ol. Fluorene + Oxygen + NADH + H+ <=> Fluoren-9-ol + NAD+ + H2O (R05422, EC 1.14.12.12, 1.14.12.-). Catalysed by naphthalene 1,2-dioxygenase ferredoxin component: doxA; naphthalene 1,2-dioxygenase ferredoxin reductase component: ndoR.
  Fluorene <=> (+)-(3S,4R)-cis-3,4-Dihydroxy-3,4-dihydrofluorene. Fluorene + Oxygen + NADH + H+ <=> (+)-(3S,4R)-cis-3,4-Dihydroxy-3,4-dihydrofluorene + NAD+ (R05423, EC 1.14.12.12). Catalysed by naphthalene 1,2-dioxygenase ferredoxin component: doxA; naphthalene 1,2-dioxygenase ferredoxin reductase component: ndoR.
  Ethylbenzene <=> Styrene. Ethylbenzene <=> Styrene + 2 H+ (R05424, EC 1.14.12.12). Catalysed by naphthalene 1,2-dioxygenase ferredoxin component: doxA; naphthalene 1,2-dioxygenase ferredoxin reductase component: ndoR.
  Ethylbenzene <=> (S)-1-Phenylethanol. Ethylbenzene + Oxygen + NADH + H+ <=> (S)-1-Phenylethanol + NAD+ + H2O (R05425, EC 1.14.12.12). Catalysed by naphthalene 1,2-dioxygenase ferredoxin component: doxA; naphthalene 1,2-dioxygenase ferredoxin reductase component: ndoR.
  Acetophenone <=> 2-Hydroxyacetophenone. 2 Acetophenone + Oxygen <=> 2 2-Hydroxyacetophenone (R05427, EC 1.14.12.12). Catalysed by naphthalene 1,2-dioxygenase ferredoxin component: doxA; naphthalene 1,2-dioxygenase ferredoxin reductase component: ndoR.
  Benzoylacetyl-CoA <=> Benzoyl-CoA. Benzoylacetyl-CoA + CoA <=> Benzoyl-CoA + Acetyl-CoA (R05506, EC 2.3.1.16). Catalysed by acetyl-CoA acyltransferase: CMR15_11770, fadA.
  (S)-1-Phenylethanol <=> Acetophenone. (S)-1-Phenylethanol + Oxygen + NADH + H+ <=> Acetophenone + NAD+ + 2 H2O (R05426, EC 1.14.12.12). Catalysed by naphthalene 1,2-dioxygenase ferredoxin component: doxA; naphthalene 1,2-dioxygenase ferredoxin reductase component: ndoR.
  3-(3-Hydroxyphenyl)propanoic acid <=> 3-(2,3-Dihydroxyphenyl)propanoate. 3-(3-Hydroxyphenyl)propanoic acid + Oxygen + NADH + H+ <=> 3-(2,3-Dihydroxyphenyl)propanoate + H2O + NAD+ (R06786, EC 1.14.13.127). Catalysed by 3-(3-hydroxy-phenyl)propionate hydroxylase: CMR15_mp10673.
  Lactoyl-CoA <=> (S)-Lactate. Lactoyl-CoA + Acetate <=> (S)-Lactate + Acetyl-CoA (R05508, EC 2.8.3.1). Catalysed by propionate CoA-transferase: putative CoA TRANSFERASE (CMR15_30436).
  cis-2-Chloro-4-carboxymethylenebut-2-en-1,4-olide <=> 2-Chloromaleylacetate. cis-2-Chloro-4-carboxymethylenebut-2-en-1,4-olide + H2O <=> 2-Chloromaleylacetate (R05511, EC 3.1.1.45). Catalysed by carboxymethylenebutenolidase: CMR15_11148, CMR15_mp20411.
  trans-4-Carboxymethylenebut-2-en-4-olide <=> 2-Maleylacetate. trans-4-Carboxymethylenebut-2-en-4-olide + H2O <=> 2-Maleylacetate (R06838, EC 3.1.1.45). Catalysed by carboxymethylenebutenolidase: CMR15_11148, CMR15_mp20411.
  Ferulate <=> Feruloyl-CoA. Ferulate + CoA + ATP <=> Feruloyl-CoA + Products of ATP breakdown (R05744, EC 6.2.1.34). Catalysed by trans-feruloyl-CoA synthase: fcs (CMR15_mp10199).
  2,5-Dichloro-carboxymethylenebut-2-en-4-olide <=> 2,5-Dichloro-4-oxohex-2-enedioate. 2,5-Dichloro-carboxymethylenebut-2-en-4-olide + H2O <=> 2,5-Dichloro-4-oxohex-2-enedioate (R06835, EC 3.1.1.45). Catalysed by carboxymethylenebutenolidase: CMR15_11148, CMR15_mp20411.
  1-Methylnaphthalene <=> cis-1,2-Dihydroxy-1,2-dihydro-8-methylnaphthalene. 1-Methylnaphthalene + Oxygen + NADH + H+ <=> cis-1,2-Dihydroxy-1,2-dihydro-8-methylnaphthalene + NAD+ (R06909, EC 1.14.12.12). Catalysed by naphthalene 1,2-dioxygenase ferredoxin component: doxA; naphthalene 1,2-dioxygenase ferredoxin reductase component: ndoR.
  1-Hydroxymethylnaphthalene <=> 1-Naphthaldehyde. 1-Hydroxymethylnaphthalene + NAD+ <=> 1-Naphthaldehyde + NADH + H+ (R06917, EC 1.1.1.1). Catalysed by alcohol dehydrogenase: adh; S-(hydroxymethyl)glutathione dehydrogenase / alcohol dehydrogenase: adhI; alcohol dehydrogenase, propanol-preferring: adhA, CMR15_11461.
  (2-Naphthyl)methanol <=> 2-Naphthaldehyde. (2-Naphthyl)methanol + NAD+ <=> 2-Naphthaldehyde + NADH + H+ (R06927, EC 1.1.1.1). Catalysed by alcohol dehydrogenase: adh; S-(hydroxymethyl)glutathione dehydrogenase / alcohol dehydrogenase: adhI; alcohol dehydrogenase, propanol-preferring: adhA, CMR15_11461.
  (2-Naphthyl)methanol <=> cis-1,2-Dihydroxy-1,2-dihydro-7-hydroxymethylnaphthalene. (2-Naphthyl)methanol + Oxygen + NADH + H+ <=> cis-1,2-Dihydroxy-1,2-dihydro-7-hydroxymethylnaphthalene + NAD+ (R06930, EC 1.14.12.12). Catalysed by naphthalene 1,2-dioxygenase ferredoxin component: doxA; naphthalene 1,2-dioxygenase ferredoxin reductase component: ndoR.
  2-Methylnaphthalene <=> cis-1,2-Dihydroxy-1,2-dihydro-7-methylnaphthalene. 2-Methylnaphthalene + Oxygen + NADH + H+ <=> cis-1,2-Dihydroxy-1,2-dihydro-7-methylnaphthalene + NAD+ (R06937, EC 1.14.12.12). Catalysed by naphthalene 1,2-dioxygenase ferredoxin component: doxA; naphthalene 1,2-dioxygenase ferredoxin reductase component: ndoR.
  Phenylacetonitrile <=> Phenylacetic acid. Phenylacetonitrile + 2 H2O <=> Phenylacetic acid + Ammonia (R07855, EC 3.5.5.1). Catalysed by nitrilase: CMR15_11830.
  Anthracene <=> Anthracene-cis-1,2-dihydrodiol. Anthracene + Oxygen + NADH + H+ <=> Anthracene-cis-1,2-dihydrodiol + NAD+ (R07704, EC 1.14.12.12). Catalysed by naphthalene 1,2-dioxygenase ferredoxin component: doxA; naphthalene 1,2-dioxygenase ferredoxin reductase component: ndoR.
  Nitrobenzene <=> Catechol. Nitrobenzene + Oxygen + NADH + H+ <=> Catechol + Nitrite + NAD+ (R07706, EC 1.14.12.23). Catalysed by naphthalene 1,2-dioxygenase ferredoxin component: doxA; naphthalene 1,2-dioxygenase ferredoxin reductase component: ndoR.
  Benzonitrile <=> Benzoate. Benzonitrile + 2 H2O <=> Benzoate + Ammonia (R05591, EC 3.5.5.1). Catalysed by nitrilase: CMR15_11830.
  Trinitrotoluene <=> 4-Hydroxylamino-2,6-dinitrotoluene. Trinitrotoluene + 2 NADPH + 2 H+ <=> 4-Hydroxylamino-2,6-dinitrotoluene + 2 NADP+ + H2O (R08014, EC 1.-.-.-). Catalysed by N-ethylmaleimide reductase: CMR15_20407, OPR (CMR15_mp10446), CMR15_mp30035.
  Trinitrotoluene <=> 4-Hydroxylamino-2,6-dinitrotoluene. Trinitrotoluene + 2 NADH + 2 H+ <=> 4-Hydroxylamino-2,6-dinitrotoluene + 2 NAD+ + H2O (R08017, EC 1.-.-.-). Catalysed by N-ethylmaleimide reductase: CMR15_20407, OPR, CMR15_mp30035.
  Trinitrotoluene <=> 2-Hydroxylamino-4,6-dinitrotoluene. Trinitrotoluene + 2 NADH + 2 H+ <=> 2-Hydroxylamino-4,6-dinitrotoluene + 2 NAD+ + H2O (R08042, EC 1.-.-.-). Catalysed by N-ethylmaleimide reductase: CMR15_20407, OPR, CMR15_mp30035.
  5-Fluoromuconolactone <=> 2-Maleylacetate. 5-Fluoromuconolactone + H2O <=> 2-Maleylacetate + Hydrofluoric acid (R08120, EC 3.1.1.45). Catalysed by carboxymethylenebutenolidase: CMR15_11148, CMR15_mp20411.
  4-Fluoromuconolactone <=> 2-Maleylacetate. 4-Fluoromuconolactone + H2O <=> 2-Maleylacetate + Hydrofluoric acid (R08121, EC 3.1.1.45). Catalysed by carboxymethylenebutenolidase: CMR15_11148, CMR15_mp20411.
  2,3,5-Trichlorodienelactone <=> 2,3,5-Trichloromaleylacetate. 2,3,5-Trichlorodienelactone + H2O <=> 2,3,5-Trichloromaleylacetate (R09136, EC 3.1.1.45). Catalysed by carboxymethylenebutenolidase: CMR15_11148, CMR15_mp20411.
  Benzo[a]pyrene <=> Benzo[a]pyrene-cis-9,10-dihydrodiol. Benzo[a]pyrene + Oxygen + NADH + H+ <=> Benzo[a]pyrene-cis-9,10-dihydrodiol + NAD+ (R09159, EC 1.14.12.12). Catalysed by naphthalene 1,2-dioxygenase ferredoxin component: doxA; naphthalene 1,2-dioxygenase ferredoxin reductase component: ndoR.
  3-Chloro-2-methyldienelactone <=> 3-Chloro-2-methylmaleylacetate. 3-Chloro-2-methyldienelactone + H2O <=> 3-Chloro-2-methylmaleylacetate (R09220, EC 3.1.1.45). Catalysed by carboxymethylenebutenolidase: CMR15_11148, CMR15_mp20411.
  2-Chloro-5-methyl-cis-dienelactone <=> 2-Chloro-5-methylmaleylacetate. 2-Chloro-5-methyl-cis-dienelactone + H2O <=> 2-Chloro-5-methylmaleylacetate (R09222, EC 3.1.1.45). Catalysed by carboxymethylenebutenolidase: CMR15_11148, CMR15_mp20411.
  2,4-Dinitrotoluene <=> 4-Methyl-5-nitrocatechol. 2,4-Dinitrotoluene + NADH + Oxygen + H+ <=> 4-Methyl-5-nitrocatechol + NAD+ + Nitrite (R09233, EC 1.14.12.24). Catalysed by naphthalene 1,2-dioxygenase ferredoxin component: doxA; naphthalene 1,2-dioxygenase ferredoxin reductase component: ndoR.
  3-Hydroxyaminophenol <=> Aminohydroquinone (R06988, EC 5.4.4.3). Catalysed by 3-(hydroxyamino)phenol mutase: glnA (CMR15_20464).
  3-Hydroxyaminophenol <=> 4-Aminocatechol (R09284, EC 5.4.4.3). Catalysed by 3-(hydroxyamino)phenol mutase: glnA.
  1D-chiro-Inositol <=> 1-Keto-D-chiro-inositol. 1D-chiro-Inositol + NAD+ <=> 1-Keto-D-chiro-inositol + NADH + H+ (R09951, EC 1.1.1.369). Catalysed by myo-inositol 2-dehydrogenase / D-chiro-inositol 1-dehydrogenase: idh.
  1-Keto-D-chiro-inositol <=> 2,4,6/3,5-Pentahydroxycyclohexanone (R09952, EC 5.3.99.11). Catalysed by 2-keto-myo-inositol isomerase: CMR15_20451.
  Methanesulfonic acid <=> Sulfite. Methanesulfonic acid + Reduced FMN + Oxygen <=> FMN + Sulfite + H2O + Formaldehyde (R10206, EC 1.14.14.34, 1.14.14.5). Catalysed by FMN reductase: ssuE (CMR15_20549); alkanesulfonate monooxygenase: ssuD (CMR15_20551).
  3,24-Dioxocholest-4-en-26-oyl-CoA <=> 3-Oxochol-4-en-24-oyl-CoA. 3,24-Dioxocholest-4-en-26-oyl-CoA + CoA <=> 3-Oxochol-4-en-24-oyl-CoA + Propanoyl-CoA (R13467, EC 2.3.1.16). Catalysed by acetyl-CoA acyltransferase: CMR15_11770, fadA.
  3,22-Dioxochol-4-en-24-oyl-CoA <=> 3-Oxopregnene-20-carboxyl-CoA. 3,22-Dioxochol-4-en-24-oyl-CoA + CoA <=> 3-Oxopregnene-20-carboxyl-CoA + Acetyl-CoA (R13471, EC 2.3.1.16). Catalysed by acetyl-CoA acyltransferase: CMR15_11770, fadA.
  (2E)-3-[(3aS,4S,5R,7aS)-5-Hydroxy-7a-methyl-1-oxooctahydro-1H-inden-4-yl]prop-2-enoyl-CoA <=> 3-[(3aS,4S,5R,7aS)-5-Hydroxy-7a-methyl-1-oxooctahydro-1H-inden-4-yl]-3-hydroxypropanoyl-CoA. (2E)-3-[(3aS,4S,5R,7aS)-5-Hydroxy-7a-methyl-1-oxooctahydro-1H-inden-4-yl]prop-2-enoyl-CoA + H2O <=> 3-[(3aS,4S,5R,7aS)-5-Hydroxy-7a-methyl-1-oxooctahydro-1H-inden-4-yl]-3-hydroxypropanoyl-CoA (R13477, EC 4.2.1.-). Catalysed by enoyl-CoA hydratase: CMR15_11334.
  3-[(3aS,4S,5R,7aS)-5-Hydroxy-7a-methyl-1-oxooctahydro-1H-inden-4-yl]-3-oxopropanoyl-CoA <=> (3aS,4S,5R,7aS)-5-Hydroxy-7a-methyl-1-oxooctahydro-1H-indene-4-carboxyl-CoA + Acetyl-CoA. 3-[(3aS,4S,5R,7aS)-5-Hydroxy-7a-methyl-1-oxooctahydro-1H-inden-4-yl]-3-oxopropanoyl-CoA + CoA <=> (3aS,4S,5R,7aS)-5-Hydroxy-7a-methyl-1-oxooctahydro-1H-indene-4-carboxyl-CoA + Acetyl-CoA (R13479, EC 2.3.1.16). Catalysed by acetyl-CoA acyltransferase: CMR15_11770, fadA.
  9-Carboxy-6-methyl-3,7-dioxononanoyl-CoA <=> 7-Carboxy-4-methyl-5-oxoheptanoyl-CoA. 9-Carboxy-6-methyl-3,7-dioxononanoyl-CoA + CoA <=> 7-Carboxy-4-methyl-5-oxoheptanoyl-CoA + Acetyl-CoA (R13483, EC 2.3.1.16). Catalysed by acetyl-CoA acyltransferase: CMR15_11770, fadA.

## Other genes on the map
  CMR15_20585: putative alpha-methylacyl-CoA racemase [K01796; EC 5.1.99.4]
  fdx (CMR15_20140): Fe-S clusters assembly [2FE-2S] ferredoxin [K04755]
  CMR15_mp10197: putative enoyl-CoA hydratase [K18383; EC 4.1.2.61]

## Modules complete in this genome
  Pentose phosphate pathway, non-oxidative phase, fructose-6P => ribose-5P (M00007)
  Entner-Doudoroff pathway, glucose-6P => glyceraldehyde-3P + pyruvate (M00008)
  Dissimilatory nitrate reduction, nitrate => ammonia (M00530)
  Sulfur oxidation, SOX system, thiosulfate => sulfate (M00595)
  CAM (Crassulacean acid metabolism), dark (M00168)
  Salicylate degradation, salicylate => gentisate (M00638)
  Sulfide oxidation, sulfide => sulfur (M00985)
  Methylcitrate cycle (M00982)
